reduced_model_S15 (LewisLabUCSD/iCHO3K): TAURINE AND HYPOTAURINE METABOLISM
Organism: an organism or community that the file does not name
5 reactions and 6 genes.

- o2 + 2 3-sulfino-l-alanine => 2 l-cysteate in the cytosol. cysteinesulfinic acid oxidase, no gene assigned.
- H+ + l-cysteate => co2 + taurine c2h7no3s in the cytosol. 3-Sulfoalanine carboxy-lyase (EC 4.1.1.15, 4.1.1.29), encoded by Csad or Gad1.
- 2 sodium [cytosol] + chloride [cytosol] + taurine c2h7no3s [cytosol] <=> 2 sodium [peroxisome] + chloride [peroxisome] + taurine c2h7no3s [peroxisome]. taurine transport (sodium symport) (cytosol to peroxisome), encoded by Slc6a6.
- H+ + 3-sulfino-l-alanine <=> co2 + hypotaurine; 2-aminoethanesulfinic acid in the cytosol. BiGGRxn36, encoded by Gadl1 or Gad1 or Gad2.
- o2 + cysteamine => H+ + hypotaurine; 2-aminoethanesulfinic acid in the cytosol. Cysteamine dioxygenase (EC 1.13.11.19), encoded by LOC113833430.

Genes: Gadl1, Gad1, Gad2, LOC113833430, Csad, Slc6a6